Carbon fixation pathways in prokaryotes - Hydrogenobaculum sp. HO
KEGG pathway hho00720
Organism: Hydrogenobaculum sp. HO (Prokaryotes > Bacteria > Aquificota > Hydrogenobaculum)
Derived from the reference map by orthology, which does not show that the pathway is active here.
Class: Metabolism > Energy metabolism

Reductive citrate cycle (Arnon-Buchanan cycle) (module M00173, complete in this genome)
Step 1: Acetyl-CoA => Pyruvate. 2 Reduced ferredoxin + Acetyl-CoA + CO2 + 2 H+ <=> 2 Oxidized ferredoxin + Pyruvate + CoA (R01196, EC 1.2.7.1, 1.2.7.11). Catalysed by pyruvate ferredoxin oxidoreductase alpha subunit: HydHO_1613, HydHO_0044; pyruvate ferredoxin oxidoreductase beta subunit: HydHO_1614, HydHO_0043; pyruvate ferredoxin oxidoreductase delta subunit: HydHO_0041, HydHO_1054; pyruvate ferredoxin oxidoreductase gamma subunit: HydHO_0042, HydHO_1615; 2-oxoglutarate/2-oxoacid ferredoxin oxidoreductase subunit alpha: HydHO_1417, HydHO_0083; 2-oxoglutarate/2-oxoacid ferredoxin oxidoreductase subunit beta: HydHO_0525, HydHO_1418.
Step 2: Pyruvate => Phosphoenolpyruvate. ATP + Pyruvate + H2O <=> AMP + Phosphoenolpyruvate + Orthophosphate (R00199, EC 2.7.9.2). Catalysed by pyruvate, water dikinase: HydHO_1563.
Step 3: Phosphoenolpyruvate => Oxaloacetate. Reaction R00345. No gene is listed for this step.
- Alternative to steps 2-3: Pyruvate => Oxaloacetate. ATP + Pyruvate + HCO3- <=> ADP + Orthophosphate + Oxaloacetate (R00344, EC 6.4.1.1). Catalysed by pyruvate carboxylase subunit A: HydHO_0776; pyruvate carboxylase subunit B: HydHO_0620.
Step 4: Oxaloacetate => (S)-Malate. (S)-Malate + NAD+ <=> Oxaloacetate + NADH + H+ (R00342, EC 1.1.1.37). Catalysed by malate dehydrogenase: HydHO_0597.
Step 5: (S)-Malate <=> Fumarate. (S)-Malate <=> Fumarate + H2O (R01082, EC 4.2.1.2). Catalysed by fumarate hydratase, class II: HydHO_0483.
Step 6: Fumarate <=> Succinate. Succinate + NAD+ <=> Fumarate + NADH + H+ (R00402, EC 1.3.1.6). Catalysed by NADH-dependent fumarate reductase subunit A: HydHO_0624; NADH-dependent fumarate reductase subunit B: HydHO_0304; NADH-dependent fumarate reductase subunit C: HydHO_1564; NADH-dependent fumarate reductase subunit D: HydHO_0552; NADH-dependent fumarate reductase subunit E: HydHO_1453.
Step 7: Succinate => Succinyl-CoA. ATP + Succinate + CoA <=> ADP + Orthophosphate + Succinyl-CoA (R00405, EC 6.2.1.5). Catalysed by succinyl-CoA synthetase alpha subunit: HydHO_0919; succinyl-CoA synthetase beta subunit: HydHO_0920.
Step 8: Succinyl-CoA => 2-Oxoglutarate. 2 Reduced ferredoxin + Succinyl-CoA + CO2 + 2 H+ <=> 2 Oxidized ferredoxin + 2-Oxoglutarate + CoA (R01197, EC 1.2.7.11, 1.2.7.3). Catalysed by 2-oxoglutarate/2-oxoacid ferredoxin oxidoreductase subunit alpha: HydHO_1417, HydHO_0083; 2-oxoglutarate/2-oxoacid ferredoxin oxidoreductase subunit beta: HydHO_0525, HydHO_1418.
Step 9: 2-Oxoglutarate => Isocitrate. Isocitrate + NADP+ <=> 2-Oxoglutarate + CO2 + NADPH + H+ (R00267, EC 1.1.1.42). Catalysed by isocitrate dehydrogenase: HydHO_1413.
Step 10: Isocitrate => cis-Aconitate. Isocitrate <=> cis-Aconitate + H2O (R01900, EC 4.2.1.3). Catalysed by aconitate hydratase: HydHO_0598.
Step 11: cis-Aconitate => Citrate. Citrate <=> cis-Aconitate + H2O (R01325, EC 4.2.1.3). Catalysed by aconitate hydratase: HydHO_0598.
Step 12: Citrate => (3S)-Citryl-CoA. ATP + Citrate + CoA <=> ADP + Orthophosphate + (3S)-Citryl-CoA (R01322, EC 6.2.1.18). Catalysed by citryl-CoA synthetase large subunit: HydHO_1257; citryl-CoA synthetase small subunit: HydHO_1256.
Step 13: (3S)-Citryl-CoA => Oxaloacetate + Acetyl-CoA. (3S)-Citryl-CoA <=> Acetyl-CoA + Oxaloacetate (R00354, EC 4.1.3.34). Catalysed by citryl-CoA lyase: HydHO_1362.

Further reactions
- Acetyl-CoA => Malonyl-CoA. ATP + Acetyl-CoA + HCO3- <=> ADP + Orthophosphate + Malonyl-CoA (R00742, EC 6.4.1.2). Catalysed by acetyl-CoA carboxylase, biotin carboxylase subunit: HydHO_1360; acetyl-CoA carboxylase carboxyl transferase subunit alpha: HydHO_1021; acetyl-CoA carboxylase carboxyl transferase subunit beta: HydHO_0824; acetyl-CoA carboxylase biotin carboxyl carrier protein: HydHO_0337.
- 10-Formyltetrahydrofolate => 5,10-Methenyltetrahydrofolate. 5,10-Methenyltetrahydrofolate + H2O <=> 10-Formyltetrahydrofolate + H+ (R01655, EC 3.5.4.9). Catalysed by methylenetetrahydrofolate dehydrogenase (NADP+) / methenyltetrahydrofolate cyclohydrolase: HydHO_0889.
- 5,10-Methenyltetrahydrofolate => 5,10-Methylenetetrahydrofolate. 5,10-Methylenetetrahydrofolate + NADP+ <=> 5,10-Methenyltetrahydrofolate + NADPH (R01220, EC 1.5.1.5). Catalysed by methylenetetrahydrofolate dehydrogenase (NADP+) / methenyltetrahydrofolate cyclohydrolase: HydHO_0889.
- 5,10-Methylenetetrahydrofolate => 5-Methyltetrahydrofolate. 5-Methyltetrahydrofolate + NAD+ <=> 5,10-Methylenetetrahydrofolate + NADH + H+ (R07168, EC 1.5.1.54). Catalysed by methylenetetrahydrofolate reductase (NADH): HydHO_1511.
- Acetate => Acetyl-CoA. ATP + Acetate + CoA <=> AMP + Diphosphate + Acetyl-CoA (R00235, EC 6.2.1.1). Catalysed by acetyl-CoA synthetase: HydHO_0090.

Modules complete in this genome
- Reductive citrate cycle (Arnon-Buchanan cycle) (M00173)
